Pathway: Fatty acid degradation - Pseudomonas aeruginosa LESB58
KEGG pathway pag00071
Organism: Pseudomonas aeruginosa LESB58 (Prokaryotes > Bacteria > other Gammaproteobacteria > Pseudomonas)
Projected from a reference pathway through KEGG orthologs, so not all of it need apply to this organism.
Class: Metabolism > Lipid metabolism

## beta-Oxidation (module M00087, complete in this genome)
1) Palmitoyl-CoA => trans-Hexadec-2-enoyl-CoA. Palmitoyl-CoA + FAD <=> trans-Hexadec-2-enoyl-CoA + FADH2 (R01279, EC 1.3.8.7, 1.3.8.8, 1.3.99.-). Catalysed by acyl-CoA dehydrogenase: PLES_27441, PLES_31011, PLES_37931, PLES_44371, PLES_53671, PLES_53821; long-chain-acyl-CoA dehydrogenase: PLES_41341, PLES_48141; acyl-CoA dehydrogenase: PLES_22571.
2) trans-Hexadec-2-enoyl-CoA <=> (S)-3-Hydroxyhexadecanoyl-CoA. (S)-3-Hydroxyhexadecanoyl-CoA <=> trans-Hexadec-2-enoyl-CoA + H2O (R04738, EC 4.2.1.17). Catalysed by enoyl-CoA hydratase: PLES_14431, PLES_36971; 3-hydroxyacyl-CoA dehydrogenase / enoyl-CoA hydratase / 3-hydroxybutyryl-CoA epimerase: PLES_35921; 3-hydroxyacyl-CoA dehydrogenase / enoyl-CoA hydratase / 3-hydroxybutyryl-CoA epimerase / enoyl-CoA isomerase: faoA (PLES_20481).
3) (S)-3-Hydroxyhexadecanoyl-CoA <=> 3-Oxopalmitoyl-CoA. (S)-3-Hydroxyhexadecanoyl-CoA + NAD+ <=> 3-Oxopalmitoyl-CoA + NADH + H+ (R04737, EC 1.1.1.35). Catalysed by 3-hydroxyacyl-CoA dehydrogenase / enoyl-CoA hydratase / 3-hydroxybutyryl-CoA epimerase: PLES_35921; 3-hydroxyacyl-CoA dehydrogenase / enoyl-CoA hydratase / 3-hydroxybutyryl-CoA epimerase / enoyl-CoA isomerase: faoA.
4) 3-Oxopalmitoyl-CoA <=> Tetradecanoyl-CoA + Acetyl-CoA. Tetradecanoyl-CoA + Acetyl-CoA <=> CoA + 3-Oxopalmitoyl-CoA (R03991, EC 2.3.1.16). Catalysed by acetyl-CoA acyltransferase: PLES_16061, foaB (PLES_20491), PLES_21231.
5) Tetradecanoyl-CoA => trans-Tetradec-2-enoyl-CoA. Tetradecanoyl-CoA + FAD <=> trans-Tetradec-2-enoyl-CoA + FADH2 (R03990, EC 1.3.8.7, 1.3.8.8, 1.3.99.-). Catalysed by acyl-CoA dehydrogenase: PLES_27441, PLES_31011, PLES_37931, PLES_44371, PLES_53671, PLES_53821; long-chain-acyl-CoA dehydrogenase: PLES_41341, PLES_48141; acyl-CoA dehydrogenase: PLES_22571.
6) trans-Tetradec-2-enoyl-CoA <=> (S)-3-Hydroxytetradecanoyl-CoA. (S)-3-Hydroxytetradecanoyl-CoA <=> trans-Tetradec-2-enoyl-CoA + H2O (R04740, EC 4.2.1.17). Catalysed by enoyl-CoA hydratase: PLES_14431, PLES_36971; 3-hydroxyacyl-CoA dehydrogenase / enoyl-CoA hydratase / 3-hydroxybutyryl-CoA epimerase: PLES_35921; 3-hydroxyacyl-CoA dehydrogenase / enoyl-CoA hydratase / 3-hydroxybutyryl-CoA epimerase / enoyl-CoA isomerase: faoA.
7) (S)-3-Hydroxytetradecanoyl-CoA <=> 3-Oxotetradecanoyl-CoA. (S)-3-Hydroxytetradecanoyl-CoA + NAD+ <=> 3-Oxotetradecanoyl-CoA + NADH (R04739, EC 1.1.1.35). Catalysed by 3-hydroxyacyl-CoA dehydrogenase / enoyl-CoA hydratase / 3-hydroxybutyryl-CoA epimerase: PLES_35921; 3-hydroxyacyl-CoA dehydrogenase / enoyl-CoA hydratase / 3-hydroxybutyryl-CoA epimerase / enoyl-CoA isomerase: faoA.
8) 3-Oxotetradecanoyl-CoA <=> Lauroyl-CoA + Acetyl-CoA. Lauroyl-CoA + Acetyl-CoA <=> CoA + 3-Oxotetradecanoyl-CoA (R03858, EC 2.3.1.16). Catalysed by acetyl-CoA acyltransferase: PLES_16061, foaB, PLES_21231.
9) Lauroyl-CoA => 2-trans-Dodecenoyl-CoA. Lauroyl-CoA + FAD <=> 2-trans-Dodecenoyl-CoA + FADH2 (R03857, EC 1.3.8.7, 1.3.8.8, 1.3.99.-). Catalysed by acyl-CoA dehydrogenase: PLES_27441, PLES_31011, PLES_37931, PLES_44371, PLES_53671, PLES_53821; long-chain-acyl-CoA dehydrogenase: PLES_41341, PLES_48141; acyl-CoA dehydrogenase: PLES_22571.
10) 2-trans-Dodecenoyl-CoA <=> (S)-3-Hydroxydodecanoyl-CoA. (S)-3-Hydroxydodecanoyl-CoA <=> 2-trans-Dodecenoyl-CoA + H2O (R04170, EC 4.2.1.17). Catalysed by enoyl-CoA hydratase: PLES_14431, PLES_36971; 3-hydroxyacyl-CoA dehydrogenase / enoyl-CoA hydratase / 3-hydroxybutyryl-CoA epimerase: PLES_35921; 3-hydroxyacyl-CoA dehydrogenase / enoyl-CoA hydratase / 3-hydroxybutyryl-CoA epimerase / enoyl-CoA isomerase: faoA.
11) (S)-3-Hydroxydodecanoyl-CoA <=> 3-Oxododecanoyl-CoA. (S)-3-Hydroxydodecanoyl-CoA + NAD+ <=> 3-Oxododecanoyl-CoA + NADH + H+ (R04741, EC 1.1.1.35). Catalysed by 3-hydroxyacyl-CoA dehydrogenase / enoyl-CoA hydratase / 3-hydroxybutyryl-CoA epimerase: PLES_35921; 3-hydroxyacyl-CoA dehydrogenase / enoyl-CoA hydratase / 3-hydroxybutyryl-CoA epimerase / enoyl-CoA isomerase: faoA.
12) 3-Oxododecanoyl-CoA <=> Decanoyl-CoA + Acetyl-CoA. Decanoyl-CoA + Acetyl-CoA <=> CoA + 3-Oxododecanoyl-CoA (R04742, EC 2.3.1.16). Catalysed by acetyl-CoA acyltransferase: PLES_16061, foaB, PLES_21231.
13) Decanoyl-CoA => trans-Dec-2-enoyl-CoA. Decanoyl-CoA + FAD <=> trans-Dec-2-enoyl-CoA + FADH2 (R04754, EC 1.3.8.7, 1.3.8.8, 1.3.99.-). Catalysed by acyl-CoA dehydrogenase: PLES_27441, PLES_31011, PLES_37931, PLES_44371, PLES_53671, PLES_53821; long-chain-acyl-CoA dehydrogenase: PLES_41341, PLES_48141; acyl-CoA dehydrogenase: PLES_22571.
14) trans-Dec-2-enoyl-CoA <=> (S)-Hydroxydecanoyl-CoA. (S)-Hydroxydecanoyl-CoA <=> trans-Dec-2-enoyl-CoA + H2O (R04744, EC 4.2.1.17). Catalysed by enoyl-CoA hydratase: PLES_14431, PLES_36971; 3-hydroxyacyl-CoA dehydrogenase / enoyl-CoA hydratase / 3-hydroxybutyryl-CoA epimerase: PLES_35921; 3-hydroxyacyl-CoA dehydrogenase / enoyl-CoA hydratase / 3-hydroxybutyryl-CoA epimerase / enoyl-CoA isomerase: faoA.
15) (S)-Hydroxydecanoyl-CoA <=> 3-Oxodecanoyl-CoA. Reaction R04743. No gene is listed for this step.
16) 3-Oxodecanoyl-CoA <=> Octanoyl-CoA + Acetyl-CoA. Octanoyl-CoA + Acetyl-CoA <=> CoA + 3-Oxodecanoyl-CoA (R03778, EC 2.3.1.16). Catalysed by acetyl-CoA acyltransferase: PLES_16061, foaB, PLES_21231.
17) Octanoyl-CoA => trans-Oct-2-enoyl-CoA. Octanoyl-CoA + FAD <=> trans-Oct-2-enoyl-CoA + FADH2 (R03777, EC 1.3.8.7, 1.3.8.8, 1.3.99.-). Catalysed by acyl-CoA dehydrogenase: PLES_27441, PLES_31011, PLES_37931, PLES_44371, PLES_53671, PLES_53821; long-chain-acyl-CoA dehydrogenase: PLES_41341, PLES_48141; acyl-CoA dehydrogenase: PLES_22571.
18) trans-Oct-2-enoyl-CoA <=> (S)-3-Hydroxyoctanoyl-CoA. (S)-3-Hydroxyoctanoyl-CoA <=> trans-Oct-2-enoyl-CoA + H2O (R04746, EC 4.2.1.17). Catalysed by enoyl-CoA hydratase: PLES_14431, PLES_36971; 3-hydroxyacyl-CoA dehydrogenase / enoyl-CoA hydratase / 3-hydroxybutyryl-CoA epimerase: PLES_35921; 3-hydroxyacyl-CoA dehydrogenase / enoyl-CoA hydratase / 3-hydroxybutyryl-CoA epimerase / enoyl-CoA isomerase: faoA.
19) (S)-3-Hydroxyoctanoyl-CoA <=> 3-Oxooctanoyl-CoA. (S)-3-Hydroxyoctanoyl-CoA + NAD+ <=> 3-Oxooctanoyl-CoA + NADH + H+ (R04745, EC 1.1.1.35). Catalysed by 3-hydroxyacyl-CoA dehydrogenase / enoyl-CoA hydratase / 3-hydroxybutyryl-CoA epimerase: PLES_35921; 3-hydroxyacyl-CoA dehydrogenase / enoyl-CoA hydratase / 3-hydroxybutyryl-CoA epimerase / enoyl-CoA isomerase: faoA.
20) 3-Oxooctanoyl-CoA <=> Hexanoyl-CoA + Acetyl-CoA. Hexanoyl-CoA + Acetyl-CoA <=> CoA + 3-Oxooctanoyl-CoA (R04747, EC 2.3.1.16). Catalysed by acetyl-CoA acyltransferase: PLES_16061, foaB, PLES_21231.
21) Hexanoyl-CoA => trans-Hex-2-enoyl-CoA. Hexanoyl-CoA + FAD <=> trans-Hex-2-enoyl-CoA + FADH2 (R04751, EC 1.3.8.1, 1.3.8.7, 1.3.8.8, 1.3.99.-). Catalysed by butyryl-CoA dehydrogenase: PLES_27421; acyl-CoA dehydrogenase: PLES_27441, PLES_31011, PLES_37931, PLES_44371, PLES_53671, PLES_53821; long-chain-acyl-CoA dehydrogenase: PLES_41341, PLES_48141; acyl-CoA dehydrogenase: PLES_22571.
22) trans-Hex-2-enoyl-CoA <=> (S)-Hydroxyhexanoyl-CoA. (S)-Hydroxyhexanoyl-CoA <=> trans-Hex-2-enoyl-CoA + H2O (R04749, EC 4.2.1.17). Catalysed by enoyl-CoA hydratase: PLES_14431, PLES_36971; 3-hydroxyacyl-CoA dehydrogenase / enoyl-CoA hydratase / 3-hydroxybutyryl-CoA epimerase: PLES_35921; 3-hydroxyacyl-CoA dehydrogenase / enoyl-CoA hydratase / 3-hydroxybutyryl-CoA epimerase / enoyl-CoA isomerase: faoA.
23) (S)-Hydroxyhexanoyl-CoA <=> 3-Oxohexanoyl-CoA. (S)-Hydroxyhexanoyl-CoA + NAD+ <=> 3-Oxohexanoyl-CoA + NADH + H+ (R04748, EC 1.1.1.35). Catalysed by 3-hydroxyacyl-CoA dehydrogenase / enoyl-CoA hydratase / 3-hydroxybutyryl-CoA epimerase: PLES_35921; 3-hydroxyacyl-CoA dehydrogenase / enoyl-CoA hydratase / 3-hydroxybutyryl-CoA epimerase / enoyl-CoA isomerase: faoA.
24) 3-Oxohexanoyl-CoA <=> Butanoyl-CoA + Acetyl-CoA. Acetyl-CoA + Butanoyl-CoA <=> CoA + 3-Oxohexanoyl-CoA (R01177, EC 2.3.1.16, 2.3.1.9). Catalysed by acetyl-CoA C-acetyltransferase: PLES_10521, PLES_27411, atoB (PLES_33221), PLES_35931, PLES_51701; acetyl-CoA acyltransferase: PLES_16061, foaB, PLES_21231.
25) Butanoyl-CoA => Crotonoyl-CoA. Butanoyl-CoA + FAD <=> FADH2 + Crotonoyl-CoA (R01175, EC 1.3.8.1, 1.3.8.7, 1.3.99.-). Catalysed by butyryl-CoA dehydrogenase: PLES_27421; acyl-CoA dehydrogenase: PLES_27441, PLES_31011, PLES_37931, PLES_44371, PLES_53671, PLES_53821; acyl-CoA dehydrogenase: PLES_22571.
26) Crotonoyl-CoA <=> (S)-3-Hydroxybutanoyl-CoA. (S)-3-Hydroxybutanoyl-CoA <=> Crotonoyl-CoA + H2O (R03026, EC 4.2.1.17). Catalysed by enoyl-CoA hydratase: PLES_14431, PLES_36971; 3-hydroxyacyl-CoA dehydrogenase / enoyl-CoA hydratase / 3-hydroxybutyryl-CoA epimerase: PLES_35921; 3-hydroxyacyl-CoA dehydrogenase / enoyl-CoA hydratase / 3-hydroxybutyryl-CoA epimerase / enoyl-CoA isomerase: faoA.
27) (S)-3-Hydroxybutanoyl-CoA <=> Acetoacetyl-CoA. (S)-3-Hydroxybutanoyl-CoA + NAD+ <=> Acetoacetyl-CoA + NADH + H+ (R01975, EC 1.1.1.35). Catalysed by 3-hydroxyacyl-CoA dehydrogenase / enoyl-CoA hydratase / 3-hydroxybutyryl-CoA epimerase: PLES_35921; 3-hydroxyacyl-CoA dehydrogenase / enoyl-CoA hydratase / 3-hydroxybutyryl-CoA epimerase / enoyl-CoA isomerase: faoA.
28) Acetoacetyl-CoA <=> Acetyl-CoA. 2 Acetyl-CoA <=> CoA + Acetoacetyl-CoA (R00238, EC 2.3.1.16, 2.3.1.9). Catalysed by acetyl-CoA C-acetyltransferase: PLES_10521, PLES_27411, atoB, PLES_35931, PLES_51701; acetyl-CoA acyltransferase: PLES_16061, foaB, PLES_21231.

## Further reactions
- Hexadecanoic acid <=> Palmitoyl-CoA. ATP + Hexadecanoic acid + CoA <=> AMP + Palmitoyl-CoA + Diphosphate (R01280, EC 6.2.1.3). Catalysed by long-chain-fatty-acid---CoA ligase: fadD2 (PLES_17661), fadD1 (PLES_17671), PLES_37101.
- (S)-3-Hydroxybutanoyl-CoA <=> (R)-3-Hydroxybutanoyl-CoA (R03276, EC 5.1.2.3). Catalysed by 3-hydroxyacyl-CoA dehydrogenase / enoyl-CoA hydratase / 3-hydroxybutyryl-CoA epimerase: PLES_35921; 3-hydroxyacyl-CoA dehydrogenase / enoyl-CoA hydratase / 3-hydroxybutyryl-CoA epimerase / enoyl-CoA isomerase: faoA.
- Glutaryl-CoA => Crotonoyl-CoA. Glutaryl-CoA + FAD <=> FADH2 + Crotonoyl-CoA + CO2 (R02487, EC 1.3.8.6). Catalysed by glutaryl-CoA dehydrogenase: gcdH (PLES_04431).
- cis,cis-3,6-Dodecadienoyl-CoA <=> trans,cis-Lauro-2,6-dienoyl-CoA (R04756, EC 5.3.3.8). Catalysed by 3-hydroxyacyl-CoA dehydrogenase / enoyl-CoA hydratase / 3-hydroxybutyryl-CoA epimerase / enoyl-CoA isomerase: faoA.
- Primary alcohol <=> Aldehyde. Primary alcohol + NAD+ <=> Aldehyde + NADH + H+ (R00623, EC 1.1.1.1). Catalysed by S-(hydroxymethyl)glutathione dehydrogenase / alcohol dehydrogenase: adhC (PLES_14061); alcohol dehydrogenase, propanol-preferring: adhA (PLES_58221).
- Aldehyde <=> Fatty acid. Aldehyde + NAD+ + H2O <=> Fatty acid + NADH + H+ (R00631, EC 1.2.1.3). Catalysed by aldehyde dehydrogenase (NAD+): PLES_52851.
- Fatty acid => omega-Hydroxy fatty acid. Fatty acid + Oxygen + 2 Reduced rubredoxin + 2 H+ <=> omega-Hydroxy fatty acid + 2 Oxidized rubredoxin + H2O (R01347, EC 1.14.15.3). Catalysed by alkane 1-monooxygenase: alkB1 (PLES_27201), alkB2 (PLES_38031).
- Oxidized rubredoxin => Reduced rubredoxin. 2 Reduced rubredoxin + NAD+ + H+ <=> 2 Oxidized rubredoxin + NADH (R02000, EC 1.18.1.1). Catalysed by rubredoxin---NAD+ reductase: PLES_57441.
- Reduced rubredoxin + Alkane => Primary alcohol + Oxidized rubredoxin. Alkane + 2 Reduced rubredoxin + Oxygen + 2 H+ <=> 2 Oxidized rubredoxin + Primary alcohol + H2O (R02281, EC 1.14.15.3). Catalysed by alkane 1-monooxygenase: alkB1, alkB2.

## Modules complete in this genome
- beta-Oxidation, acyl-CoA synthesis (M00086)
- beta-Oxidation (M00087)
